Hyphomicrobium-nitrativorans (paromita98/RECONSTRUCTION-OF-GENOME-SCALE-METABOLIC-MODEL): retinoate biosynthesis I
Organism: Hyphomicrobium nitrativorans
3 reactions and 5 genes.

1. Retinol:NAD+ oxidoreductase (rxn01530_c0), EC 1.1.1.105
   NAD + Retinol <-> H+ + NADH + Retinal  (cytosol)
   Genes: NC_022997_1_3631641_3630841

2. retinal:NAD+ oxidoreductase (rxn01529_c0), EC 1.2.1.36
   H2O + NAD + Retinal <-> 2 H+ + NADH + Tretin M  (cytosol)
   Genes: NC_022997_1_1481139_1479733 or NC_022997_1_2173845_2172439 or NC_022997_1_2432371_2430950 or NC_022997_1_2652127_2653641

3. retinal:NAD+ oxidoreductase (rxn11896_c0), EC 1.2.1.36
   H2O + NAD + 9-cis-Retinal <-> 2 H+ + NADH + 9-cis-Retinoic acid  (cytosol)
   Genes: NC_022997_1_1481139_1479733 or NC_022997_1_2173845_2172439 or NC_022997_1_2432371_2430950 or NC_022997_1_2652127_2653641

Genes: NC_022997_1_1481139_1479733, NC_022997_1_2173845_2172439, NC_022997_1_2432371_2430950, NC_022997_1_2652127_2653641, NC_022997_1_3631641_3630841